# De Novo Triacylglycerol Biosynthesis TG(20:1(11Z)/20:4(5Z,8Z,11Z,14Z)/24:1(15Z)) (SMP0076404, PW077420)

Organism: Bos taurus
Category: Metabolic

## Summary
A triglyceride (TG, triacylglycerol, TAG, or triacylglyceride) is an ester derived from glycerol and three fatty acids. Triglycerides are the main constituents of body fat in humans and other animals, as well as vegetable fat. They are also present in the blood to enable the bidirectional transference of adipose fat and blood glucose from the liver, and are a major component of human skin oils (Wikipedia). De novo biosynthesis of triglycerides is also known as the phosphatidic acid pathway, and it is mainly associated with the liver and adipose tissue. All membrane-localized enzymes are coloured dark green in the image. First, dihydroxyacetone phosphate (or glycerone phosphate) from glycolysis is used by the cytosolic enzyme glycerol-3-phosphate dehydrogenase [NAD(+)] to synthesize sn-glycerol 3-phosphate. Second, the mitochondrial outer membrane enzyme glycerol-3-phosphate acyltransferase esterifies an acyl-group to the sn-1 position of sn-glycerol 3-phosphate to form 1-acyl-sn-glycerol 3-phosphate (lysophosphatidic acid or LPA). The next three steps are localized to the endoplasmic reticulum membrane. The enzyme 1-acyl-sn-glycerol-3-phosphate acyltransferase converts LPA into phosphatidic acid (1,2-diacyl-sn-glycerol 3-phosphate) by esterifying an acyl-group to the sn-2 position of the glycerol backbone. Next, magnesium-dependent phosphatidate phosphatase catalyzes the conversion of phosphatidic acid into diacylglycerol. Last, the enzyme diacylglycerol O-acyltransferase synthesizes triacylglycerol from diacylglycerol and a fatty acyl-CoA.

## Reactions and transport
1. NADH + Dihydroxyacetone phosphate + Hydrogen Ion => NAD + Glycerol 3-phosphate; catalysed by Glycerol-3-phosphate dehydrogenase [NAD(+)], cytoplasmic (GPD1)
2. Gondoyl-CoA + Glycerol 3-phosphate => Coenzyme A + LPA(20:1(11Z)/0:0); catalysed by Dihydroxyacetone phosphate acyltransferase (GNPAT)
3. Transport: LPA(20:1(11Z)/0:0) [Mitochondrial Outer Membrane] => LPA(20:1(11Z)/0:0) [Endoplasmic Reticulum Membrane]
4. LPA(20:1(11Z)/0:0) + Arachidonyl-CoA => Coenzyme A + PA(20:1(11Z)/20:4(5Z,8Z,11Z,14Z)); catalysed by 1-acyl-sn-glycerol-3-phosphate acyltransferase alpha (AGPAT1)
5. Water + PA(20:1(11Z)/20:4(5Z,8Z,11Z,14Z)) => DG(20:1(11Z)/20:4(5Z,8Z,11Z,14Z)/0:0) + Phosphate; catalysed by Lipin 1 (LPIN1)
6. DG(20:1(11Z)/20:4(5Z,8Z,11Z,14Z)/0:0) + Nervonoyl-CoA => Coenzyme A + TG(20:1(11Z)/20:4(5Z,8Z,11Z,14Z)/24:1(15Z)); catalysed by Diacylglycerol O-acyltransferase 1 (DGAT1)

## Linked pathways
Glycolysis via Dihydroxyacetone phosphate

## Proteins
Glycerol-3-phosphate dehydrogenase [NAD(+)], cytoplasmic (GPD1, Q5EA88); Dihydroxyacetone phosphate acyltransferase (GNPAT, A4IF87); Lipin 1 (LPIN1, E1BPE8); Diacylglycerol O-acyltransferase 1 (DGAT1, Q8MK44); 1-acyl-sn-glycerol-3-phosphate acyltransferase alpha (AGPAT1, Q95JH2)

## Metabolites
Arachidonyl-CoA; Coenzyme A; DG(20:1(11Z)/20:4(5Z,8Z,11Z,14Z)/0:0); Dihydroxyacetone phosphate; Glycerol 3-phosphate; Gondoyl-CoA; Hydrogen Ion; LPA(20:1(11Z)/0:0); NAD; NADH; Nervonoyl-CoA; PA(20:1(11Z)/20:4(5Z,8Z,11Z,14Z)); Phosphate; TG(20:1(11Z)/20:4(5Z,8Z,11Z,14Z)/24:1(15Z)); Water